Galactose metabolism in an organism or community that the file does not name
Subsystem of Ruminiclostridium_2 (cgj-tang/MAMBO_MCMC_run), a genome-scale metabolic model of an organism or community that the file does not name. It holds 9 reactions and 12 genes.
The model file names no subsystems; reactions are grouped by the subsystem or pathway that their identifiers have in BiGG, VMH, KEGG or MetaCyc, so a group may be only a fragment of its pathway.

1. Galactitol-1-phosphate:NAD oxidoreductase, EC 1.1.1.-, 1.1.1.251
   NAD + Galactitol 1-phosphate ⇌ NADH + H+ + D-Tagatose 6-phosphate  (cytosol_0)
   Genes: (kb|g.1249.peg.2) or (kb|g.1249.peg.680)

2. ATP:D-tagatose-6-phosphate 1-phosphotransferase, EC 2.7.1.11, 2.7.1.144, 2.7.1.56
   ATP + D-Tagatose 6-phosphate ⇌ ADP + D-Tagatose 1,6-biphosphate  (cytosol_0)
   Genes: kb|g.1249.peg.1429

3. UDPglucose 4-epimerase, EC 5.1.3.2
   UDP-glucose ⇌ UDP-galactose  (cytosol_0)
   Genes: (kb|g.1249.peg.710) or (kb|g.1249.peg.376) or (kb|g.1249.peg.2549) or (kb|g.1249.peg.956) or (kb|g.1249.peg.2809)

4. UTP:alpha-D-hexose-1-phosphate uridylyltransferase, EC 2.7.7.10
   UTP + D-Galactose 1-phosphate ⇌ PPi + UDP-galactose  (cytosol_0)
   Genes: kb|g.1249.peg.1483

5. rxn03838, EC 3.2.1.22
   H2O + Manninotriose → Galactose + Melibiose  (cytosol_0)
   Genes: (kb|g.1249.peg.802) or (kb|g.1249.peg.2638)

6. ATP:D-galactose 1-phosphotransferase, EC 2.7.1.6
   ATP + Galactose ⇌ ADP + D-Galactose 1-phosphate  (cytosol_0)
   Genes: kb|g.1249.peg.2697

7. alpha-D-Glucoside glucohydrolase, EC 3.2.1.22
   H2O + Melibiose ⇌ D-Glucose + Galactose  (cytosol_0)
   Genes: (kb|g.1249.peg.802) or (kb|g.1249.peg.2638)

8. a-galactosidase (stachyose), EC 3.2.1.22
   H2O + Stachyose → Galactose + Melitose  (cytosol_0)
   Genes: (kb|g.1249.peg.802) or (kb|g.1249.peg.2638)

9. Raffinose galactohydrolase, EC 3.2.1.22
   H2O + Melitose → Sucrose + Galactose  (cytosol_0)
   Genes: (kb|g.1249.peg.802) or (kb|g.1249.peg.2638)